adlupulone and adhumulone biosynthesis in Diaphorobacter nitroreducens
Subsystem of Diaphorobacter-nitroreducens (paromita98/RECONSTRUCTION-OF-GENOME-SCALE-METABOLIC-MODEL), a genome-scale metabolic model of Diaphorobacter nitroreducens. It holds 3 reactions and 2 genes.

1. Acetate:CoA ligase (AMP-forming), EC 6.2.1.1
   ATP + CoA + Acetate => PPi + H+ + AMP + Acetyl-CoA  (cytosol)
   Genes: NZ_CP016278_1_1104183_1102306 or NZ_CP016278_1_2157925_2155946

2. ATP:acetate adenylyltransferase, EC 6.2.1.1
   ATP + Acetate => PPi + Acetyl adenylate  (cytosol)
   Genes: NZ_CP016278_1_1104183_1102306 or NZ_CP016278_1_2157925_2155946

3. acetyl adenylate:CoA acetyltransferase, EC 6.2.1.1
   CoA + Acetyl adenylate => H+ + AMP + Acetyl-CoA  (cytosol)
   Genes: NZ_CP016278_1_1104183_1102306 or NZ_CP016278_1_2157925_2155946